One subsystem of 17522 (SBRG/Pseudomonas_putida_GEMs), a genome-scale metabolic model of an organism or community that the file does not name: 48 reactions and 28 genes.
The model file names no subsystems; reactions are grouped by the subsystem or pathway that their identifiers have in BiGG, VMH, KEGG or MetaCyc, so a group may be only a fragment of its pathway.

1. 3 oxoadipate transport e
   3-Oxoadipate [extracellular space] <=> 3-Oxoadipate [compartment p]

2. 3 oxoadipate MFS transporter
   3-Oxoadipate [compartment p] + H+ [compartment p] <=> 3-Oxoadipate [cytosol] + H+ [cytosol]
   Genes: PP_1378

3. 3 4 dihidroxy benzoate reversible trasporter via proton symport
   3,4-Dihydroxybenzoate [compartment p] + H+ [compartment p] <=> 3,4-Dihydroxybenzoate [cytosol] + H+ [cytosol]
   Genes: PP_1376

4. 2 aminoethylphosphonate outer membrane transporter periplasm
   2-Aminoethylphosphonate [extracellular space] <=> 2-Aminoethylphosphonate [compartment p]

5. Cytochrome c peroxidase, EC 1.11.1.5
   2 Ferrocytochrome c [cytosol] + Hydrogen peroxide [compartment p] => 2 Ferricytochrome c [cytosol] + 2 H2O [compartment p]
   Genes: PP_2943 or 31800_02850 or 31800_01461 or 31800_02760

6. Choline sulfate transport difusion
   Choline sulfate [extracellular space] <=> Choline sulfate [compartment p]

7. CO transporter via diffusion
   Carbon monoxide [cytosol] <=> Carbon monoxide [compartment p]
   Genes: PP_s0001

8. CO transporter via diffusion
   Carbon monoxide [compartment p] <=> Carbon monoxide [extracellular space]
   Genes: PP_s0001

9. copper transport in via permease no H
   Cu+ [compartment p] => Cu+ [cytosol]

10. D methionine transport via diffusion extracellular to periplasm
   D-Methionine [extracellular space] <=> D-Methionine [compartment p]

11. DsbA protein reoxidation reaction aerobic
   Periplasmic protein disulfide isomerase I (reduced) [compartment p] + Ubiquinone-8 [cytosol] => Periplasmic protein disulfide isomerase I (oxidized) [compartment p] + Ubiquinol-8 [cytosol]
   Genes: PP_0127 and PP_0809

12. glycine transport via ABC system
   ATP [cytosol] + Glycine [compartment p] + H2O [cytosol] => ADP [cytosol] + Glycine [cytosol] + H+ [cytosol] + Phosphate [cytosol]
   Genes: PP_1297 and PP_1299 and PP_1300 and PP_1298

13. Quinate transport via diffusion extracellular to periplasm
   Quinate [extracellular space] <=> Quinate [compartment p]
   Genes: PP_3570

14. 4 hydroxy benzoate reversible transport via proton symport periplasm
   4-Hydroxybenzoate [compartment p] + H+ [compartment p] <=> 4-Hydroxybenzoate [cytosol] + H+ [cytosol]
   Genes: PP_1376

15. Taurine transport via ABC system, EC 3.6.3.36
   ATP [cytosol] + H2O [cytosol] + Taurine [extracellular space] => ADP [cytosol] + H+ [cytosol] + Phosphate [cytosol] + Taurine [cytosol]
   Genes: PP_0209 or PP_0232

16. Phosphate transport via ABC system, EC 3.6.3.27
   ATP [cytosol] + H2O [cytosol] + Phosphate [extracellular space] => ADP [cytosol] + H+ [cytosol] + 2 Phosphate [cytosol]
   Genes: PP_5326

17. Putrescine transport via ABC system, EC 3.6.3.31
   ATP [cytosol] + H2O [cytosol] + Putrescine [extracellular space] => ADP [cytosol] + H+ [cytosol] + Phosphate [cytosol] + Putrescine [cytosol]
   Genes: PP_0411 or PP_1484 or PP_1722 or PP_3817 or PP_5179

18. Heme transport via ABC system, EC 3.6.3.41
   ATP [cytosol] + H2O [cytosol] + Protoheme [extracellular space] => ADP [cytosol] + H+ [cytosol] + Protoheme [cytosol] + Phosphate [cytosol]
   Genes: PP_4327

19. Molybdate transport via ABC system, EC 3.6.3.29
   ATP [cytosol] + H2O [cytosol] + Molybdate [extracellular space] => ADP [cytosol] + H+ [cytosol] + Molybdate [cytosol] + Phosphate [cytosol]
   Genes: PP_3830

20. Sulfate transport via ABC system, EC 3.6.3.25
   ATP [cytosol] + H2O [cytosol] + Sulfate [extracellular space] => ADP [cytosol] + H+ [cytosol] + Phosphate [cytosol] + Sulfate [cytosol]
   Genes: PP_5168 or PP_5137

21. 2obut_Transport
   2_Oxobutanoate [extracellular space] => 2-Oxobutanoate [cytosol]

22. f6p_Transport
   D Fructose 6 phosphate [extracellular space] => D-Fructose 6-phosphate [cytosol] Closed in the default model.

23. g1p_Transport
   D Glucose 1 phosphate [extracellular space] => D-Glucose 1-phosphate [cytosol] Closed in the default model.

24. g6p_Transport
   D Glucose 6 phosphate [extracellular space] => D-Glucose 6-phosphate [cytosol] Closed in the default model.

25. glx_Transport
   Glyoxylate [extracellular space] => Glyoxylate [cytosol] Closed in the default model.

26. malt_Transport
   Maltose [extracellular space] => Maltose [cytosol] Closed in the default model.

27. malttr_Transport
   Maltotriose [extracellular space] => Maltotriose [cytosol]

28. thymd_Transport
   Thymidine [extracellular space] => Thymidine [cytosol]

29. tre_Transport
   Trehalose [extracellular space] => Trehalose [cytosol] Closed in the default model.

30. inost_Transport
   myo_Inositol [extracellular space] => Myo-Inositol [cytosol]

31. lcts_Transport
   Lactose [extracellular space] => Lactose [cytosol]

32. citac_Transport
   Citraconate [extracellular space] => Citraconate [cytosol] Closed in the default model.

33. citm_Transport
   Citramalate [extracellular space] => Citramalate [cytosol] Closed in the default model.

34. asp__D_Transport
   D-Aspartate [extracellular space] => D-Aspartate [cytosol] Closed in the default model.

35. h4but_Transport
   4-hydroxybutyrate [extracellular space] => 4-hydroxybutyrate [cytosol] Closed in the default model.

36. Dextrin transport in via proton symport
   Dextrin [extracellular space] + H+ [extracellular space] => Dextrin [cytosol] + H+ [cytosol] Closed in the default model.

37. tartr__M_Transport
   Meso Tartaric acid [extracellular space] => Meso Tartaric acid [cytosol]

38. malon_Transport
   Malonate [extracellular space] => Malonate [cytosol]

39. Tricarballylate transport into periplasm
   Tricarballylate [extracellular space] => Tricarballylate [compartment p] Closed in the default model.

40. Tricarballylate transport in via proton symport
   H+ [compartment p] + Tricarballylate [compartment p] => H+ [cytosol] + Tricarballylate [cytosol]
   Genes: CitA [STM0689]

41. Dipeptide transport via ABC system ala-gly
   L-alanylglycine [extracellular space] + ATP [cytosol] + H2O [cytosol] => ADP [cytosol] + L-alanylglycine [cytosol] + H+ [cytosol] + Phosphate [cytosol]
   Genes: USA300HOU_RS03930

42. Dipeptide transport via ABC system  gly asp
   ATP [cytosol] + Gly asp L [extracellular space] + H2O [cytosol] => ADP [cytosol] + Gly asp L [cytosol] + H+ [cytosol] + Phosphate [cytosol]
   Genes: USA300HOU_RS03930 Closed in the default model.

43. Dipeptide transport via ABC system  gly glu
   ATP [cytosol] + Gly glu L [extracellular space] + H2O [cytosol] => ADP [cytosol] + Gly glu L [cytosol] + H+ [cytosol] + Phosphate [cytosol]
   Genes: USA300HOU_RS03930 Closed in the default model.

44. ad_Transport
   acetamide [extracellular space] => Acetamide [cytosol]

45. cellb_Transport
   Cellobiose [extracellular space] => Cellobiose [cytosol]

46. melib_Transport
   Melibiose [extracellular space] => Melibiose [cytosol]

47. glyc2p_Transport
   Glycerol 2 phosphate [extracellular space] => Glycerol 2-phosphate [cytosol] Closed in the default model.

48. acglu_Transport
   N AcetylL glutamate [extracellular space] => N-Acetyl-L-glutamate [cytosol] Closed in the default model.

Subsystem: Transport